EXCHANGE/DEMAND REACTION in an organism or community that the file does not name
Subsystem of iCHO2291_ec (LewisLabUCSD/iCHO3K), a genome-scale metabolic model of an organism or community that the file does not name. It holds 589 reactions.

1. ATP maintenance
   H2O + ATP(4-) => H+ + ADP(3-) + phosphate  (cytoplasm)

2. Peptide transport
   peptide [cytoplasm] => peptide [lysosome]

Boundary reactions, nucleus, leaves the system: 13-cis-oxo-retinoic acid; 13-cis-retinoate; dATP; dCTP; dGTP; dTTP; 4 hydroxy retinoic acid; 4-oxo-retinoic acid; Calcitriol; 1-alpha-25-Dihydroxyvitamin D3.

Boundary reactions, cytoplasm, leaves the system: 5,6-Indolequinone-2-carboxylic acid; (+)-alpha-tocopherol; 2-keto-3-deoxy-D-glycero-D-galactononic acid; spermine(4+); 5-hydroxy-N-formylkynurenine; 1-O-(1-hydroxyalkyl)-2-acylglycerol.

Boundary reactions, lysosome, leaves the system: protein-linked asparagine residue (N-glycosylation site); protein-linked serine or threonine residue (O-glycosylation site); protein-linked serine residue (glycosaminoglycan attachment site).

Boundary reactions, Golgi, leaves the system: Core 5; Core 7; Core 8; disialyl-T antigen; epo; GlcNAc-alpha-1,4-Core 2; igg; ((N-acetyl-D-glucosaminyl)5-(alpha-D-mannosyl)2-beta-D-mannosyl-diacetylchitobiosyl)-L-asparagine (protein); sialyl-Tn antigen; T antigen (core 1); (Gal)1 (GlcNAc)1 (Man)1 (Ser/Thr)1; (Gal)2 (GlcNAc)2 (Man)1 (Ser/Thr)1; Alpha Dystroglycan; N-acetylneuraminate, galactosyl, N-acetylglucosaminyl, fucosyl-polypeptide.

Boundary reactions, mitochondrion, leaves the system: dATP; dCTP; dGTP; dTTP.

Boundary reactions, endoplasmic_reticulum, leaves the system: deacylated-(phosphoethanolaminyl-dimannosyl),(phosphoethanolaminyl)-mannosyl-glucosaminyl-acylphosphatidylinositol; deacylated-glycophosphatidylinositol (GPI)-anchored protein; O-phosphonatoethanaminium(1-); glycophosphatidylinositol (GPI) signal sequence (C-terminal peptide); Xylalpha(1-3)Glcbeta-Ser53-EGF-like domain of bovine factor IX(45-87); glucosyl, fucosyl-polypeptide.

Boundary reactions, extracellular, leaves the system: 10-Formyltetrahydrofolate; 10-formyltetrahydrofolate-[Glu](5); 10-formyltetrahydrofolate-[Glu](6); 10-formyltetrahydrofolate-[Glu](7); fatty acid 11-cis-retinol; 13-cis-retinoyl glucuronide; 1 acyl phosphoglycerol; 1-methylnicotinamide; 2',3'-cyclic UMP(1-); 24R,25-Dihyoxyvitamin D2; (24R)-24,25-dihydroxycalciol; 4-nitrobenzene-1,2-diol; 25-Hydroxyvitamin D2; Calcidiol; 25-Hydroxyvitamin D3; 2-Hydroxybutyrate; 2-methylcitrate(3-); 3,4-Dihydroxyphenylethyleneglycol; L-dopa; 3-(4-hydroxyphenyl)pyruvate; 3',5'-cyclic GMP(1-); D-3-Amino-isobutanoate; (S)-3-aminoisobutyric acid; 3-hydroxy butyryl carnitine; 3-hydroxydodecanoylcarnitine; 3-hydroxydecanoylcarnitine; 3-Methylimidazoleacetic acid; 3-methyl-2-oxobutanoate; 3-methyl-2-oxopentanoate; 3-hydroxy-tetradecanoyl carnitine; 3'-UMP(2-); 4-Aminobutanoate, GABA; 4-Aminobutanal; 4 hydroxy debrisoquine; 4-hydroxyphenylacetate; trans-4-hydroxy-L-proline; 4-methyl-2-oxopentanoate; 4-methylpentanal; 4 hydroxy tolbutamide; 4-nitrophenol; 4-Nitrophenyl sulfate; 4-pyridoxic acid; 17beta-hydroxy-5alpha-androstan-3-one; 5alpha-Dihydrotestosterone glucuronide; 5alpha-Dihydrotestosterone sulfate; pentaglutamyl folate (DHF); 5-formyltetrahydrofolate(2-); 5 hydroxy omeprazole; 5-hydroxy-L-tryptophan; 5-Methylthioadenosine; 5-Methyltetrahydrofolate; 5-oxoprolinate; pentaglutamyl folate (THF); hexaglutamyl folate (DHF); 6 beta hydroxy testosterone; hexaglutamyl folate (THF); heptaglutamyl folate (DHF); heptaglutamyl folate (THF); fatty acid 9-cis-retinol; L-arabinitol; acetate; acetoacetate; acetaldehyde; Acetone; Type IIIA glycolipid; Type IIIAb; N-acetyl-D-glucosamine; acetylcholine; N-acetyl-D-mannosamine; sialyl (1,3) sialyl (2,6) galactosylgloboside; sialyl (2,3) sialyl (2,6) galactosylgloboside; 3',8'-LD1; disialyl galactosylgloboside; VI3NeuAc-nLc6Cer; adenine; adenosine; ADP(3-); adenosylcobalamin; ADP-D-ribose 2'-phosphate(4-); ADPribose; adrenic acid; 7Z,10Z,13Z,16Z-docosatetraenoic acid; Adrenaline; aflatoxin B1; 3alpha-hydroxy-5beta-androstan-17-one 3-glucosiduronic acid; S-Adenosyl-L-homocysteine; 7,8-dihydroneopterin 3'-triphosphate(4-); 5-Amino-1-(5-Phospho-D-ribosyl)imidazole-4-carboxamide; 1-alkyl 2-lysoglycerol 3-phosphocholine; 2-Oxoglutarate; beta-alanine; D-alanine; L-alanine; D-Alanyl-D-alanine; aldosterone; AMP(2-); androsterone; androsterone 3-glucosiduronic acid; anthranilate; antipyrine; alpha-pinene oxide; (+)-alpha-pinene; (20S)-20-hydroxypregn-4-en-3-one; Aquacob(III)alamin; L-arabinose; arachidate; arachidonate; L-ascorbate; D-aspartate(1-); ATP(4-); (+)-alpha-tocopherol; (R)-3-hydroxybutyrate; bis(beta-glucosyluronate)bilirubin; mono(glucosyluronic acid)bilirubin; bilirubin(2-); Biocytin; Biotin; butyrate; benzoate; Xanthurenic acid; chenodeoxycholate; sebacoyl carnitine; decanedioyl carnitin; butyryl carnitine; succinyl carnitine; tiglyl carnitine; (E)-2-methylbut-2-enoyl carnitin; adipoyl carnitine; 5-Carboxypentanoyl carnitine; octanoyl carnitine; suberyl carnitine; octanedioyl carnitine; calcium(2+); 3',5'-cyclic AMP(1-); carnosine; beta-carotene; (-)-trans-carveol; N-Carbamoyl-L-aspartate; calcitetrol; CDP; L-cysteinylglycine; Cholate; heparan sulfate proteoglycan; cholesterol; chitin; Citrate; L-citrulline; Chloride; clupanodonic acid; all-cis-7,10,13,16,19-docosapentaenoic acid; CMP; carbon monoxide; CO2; Coumarin; 2H-1-Benzopyran-2-one; creatine; N-acylsphingosine; ceramide 1-phosphate(2-).

Boundary reactions, extracellular, leaves the system: L-Carnitine; cortisol; corticosterone; cervonic acid, C22:6 n-3; cytosine; chondroitin sulfate A (GalNAc4S-GlcA) proteoglycan; chondroitin sulfate B / dermatan sulfate (IdoA2S-GalNAc4S) proteoglycan; chondroitin sulfate C (GalNAc6S-GlcA) proteoglycan; chondroitin sulfate D (GlcNAc6S-GlcA2S) proteoglycan; chondroitin sulfate E (GalNAc4,6diS-GlcA) proteoglycan; CTP; hydrogen cyanide; Cytidine; 2-deoxyadenosine; diglyceride; Decanoate (n-C10:0); docosa-4,7,10,13,16-pentaenoic acid; 2'-deoxycytidine; Debrisoquine c; glycochenodeoxycholate; dGMP; Deoxyguanosine; dGTP; glycerone, dihydroxyacetone; Dihydroxyacetone phosphate; dehydroascorbic acid; 3beta-hydroxyandrost-5-en-17-one 3-sulfate(1-); 7,8-Dihydrofolate; Digalactosylceramidesulfate; Deoxyinosine; all-cis-icosa-8,11,14-trienoate; demethylated antipyrine; 2,6 dimethylheptanoyl carnitine; Behenate, Docosanoate; dopaminium(1+); dopamine 3-O-sulfate; 2-deoxy-D-ribose; dTDP; dTMP; dTTP; Deoxyuridine; aflatoxin B1 exo-8,9-epoxide; Ebastine c; hydroxylated ebastine; eicosatetranoic acid; elaidate; Estradiol c; 17beta-estradiol 3-glucosiduronic acid; 16-Glucuronide-estriol; estrone 3-glucosiduronic acid; estrone 3-sulfate(1-); ethanol; Flavin adenine dinucleotide oxidized; formaldehyde; Fe3+; FMN; Formate; D-Fructose; L-fucose; III3Fuc-nLc6Cer; Lea glycolipid; (Gal)2 (GalNAc)1 (Glc)1 (GlcNAc)1 (LFuc)2 (Cer)1; IV3-a-NeuAc,III3-a-Fuc-nLc4Cer; IV3-a-Neu5Ac,III4-a-Fuc-Lc4Cer; Ley glycolipid; V3Fuc,III3Fuc-nLc6Cer; (Gal)4 (Glc)1 (GlcNAc)3 (LFuc)3 (Cer)1; (Gal)3 (Glc)1 (GlcNAc)2 (LFuc)3 (Cer)1; Leb glycolipid; Lacto-N-fucopentaosyl III ceramide; (Gal)3 (Glc)1 (GlcNAc)1 (LFuc)2 (Cer)1; fucosyl galactosylgloboside; D-Glucose 1-phosphate; D-Galactose; Gal-GlcNAc-Gal globoside; (Gal)3 (Glc)1 (GlcNAc)1 (LFuc)1 (Cer)1; (Gal)4 (Glc)1 (GlcNAc)2 (LFuc)1 (Cer)1; (Gal)6 (Glc)1 (GlcNAc)3 (LFuc)2 (Cer)1; Gal-Gal-Gal-Gal-Gal-Glc-Cer; D-Glucosamine; globoside; glycocholic acid; GD1beta; GD1c; GDP; D-glucuronate; L-glutamate(1-); 5-L-Glutamyl-L-alanine; Glycine; glycine betaine; Glycerol; (S)-Glycerate; Glycyl-glycine; glycogen, structure 2 (glycogenin-1,6-{7[1,4-Glc], 4[1,4-Glc]}); glycogen, structure 4 (glycogenin-1,6-{2[1,4-Glc], [1,4-Glc]}); glycogen, structure 5 (glycogenin-2[1,4-Glc]); Glycylleucine; Glycylphenylalanine; Glycylproline; Glycylsarcosine; GMP(3-); GP1c; GP1c alpha; GQ1b; GQ1balpha; Guanosine; GT1a; Oxidized glutathione; Reduced glutathione; GTP; guanine; Hydrogen peroxide; hyaluronan; hyaluronan biosynthesis, precursor 1; ApoA1; Isomaltose; hydrosulfide; Chitobiose; L-3-Cyanoalanine; 4-nitrophenyl phosphate(2-); Dihydroneopterin; 3-Keto-beta-D-galactose; Lactose-6P; Galactosylglycerol; 3-Ketolactose; gamma-Glutamyl-beta-cyanoalanine; uroporphyrinogen I(8-); coproporphyrinogen I(4-); gamma-Glutamyl-3-aminopropiononitrile; Lepidimoide; GM4-pool; Zinc; Dodecanoate (n-C12:0); 20-Hydroxyeicosatetraenoic acid;20-HETE; Thromboxane B2; triiodothyronine; glutathionyl-leuc4; S-glutathionyl-2-4-dinitrobenzene; S-glutathionyl-ethacrynic-acid; Prostaglandin A1; Prostaglandin A2; Prostaglandin B1; Prostaglandin B2; Prostaglandin C1; Prostaglandin C2; Prostaglandin E3; Umbelliferone; 7-Hydroxy-2H-1-Benzopyran-2-one; Hexadecanoate (n-C16:0); Hexadecenoate (n-C16:1) (n-7); 4,17 dihydroxy estradiol.

Boundary reactions, extracellular, leaves the system: Cerotate;hexacosanoate (n-C26:0); histamium; L-homoserine; margarate; 6 alpha hydroxy taxol/ 6 alpha hydroxy paclitaxel; iodide; L-iduronate; IDP(3-); IMP; myo-inositol; Inosine; isovaleryl carnitine; potassium; keratan sulfate I, degradation product 1; keratan sulfate I; keratan sulfate II (core 2-linked); keratan sulfate II (core 4-linked); (R)-lactate; (S)-lactate; Lactose; L-cystine; Leucylglycine; leukotriene A4(1-); leukotriene B4(1-); leukotriene C4(2-); leukotriene D4(1-); leukotriene E4(1-); leukotriene F4; Leucylleucine; Lignocerate; Tetracosanoic acid; limonene; Lipoate; linoelaidic acid (all trans C18:2); linoleate; alpha-linolenate; gamma-linolenate; lysophosphatidylcholine; monoacylglycerol 2; (S)-malate(2-); Maltose; Maltotetraose; D-Mannose; methanol; Metanephrine; 3-mercaptolactate-cysteine disulfide; methylglyoxal; N-Acetyl-beta-D-glucosaminyl-1,2-alpha-D-mannosyl-1,3-(N-acetyl-beta-D-glucosaminyl-1,2-alpha-D-mannosyl-1,6)-(N-acetyl-beta-D-glucosaminyl-1,4)-beta-D-mannosyl-1,4-N-acetyl-beta-D-glucosaminyl-R; Sodium (1+); Nicotinate; 3-pyridinecarboxylate; NAD(1-); NADP(-3); Nicotinamide; Ammonium; Nifedipine c; Nitric oxide; naphthalene; Norepinephrine; Sulfate derivative of norepinephrine; Nervonate; cis-15-Tetracosenoate; superoxide; 9-O-Acetylated GD3; 9-O-Acetylated GT3; octadecanoate (n-C18:0); octadecenoate (n-C18:1); cis-9-Octadecenoate; octanoate (n-C8:0); hydroxide ion; Omeprazole c; naphthalene epoxide; Ornithine; Orotate; oxalate(2-); 1-alkyl 2-acteylglycerol 3-phosphocholine; Phosphatidylcholine; phosphatidylethanolamine; Peptidyl-L-lysine; perillyl alcohol; phosphatidylglycerol(1-); N(2)-phenylacetyl-L-glutamine; Protoheme; phylloquinone; phytanate; (R)-Pantothenate; propionate; Diphosphate(3-); progesterone; D-proline; L-Prolinylglycine; prostaglandin D2(1-); prostaglandin E1(1-); prostaglandin E2(1-); prostaglandin F2alpha(1-); prostaglandin H2(1-); prostaglandin I2(1-); 5-Phospho-alpha-D-ribose 1-diphosphate; phosphatidylserine; pentadecanoate; 1,4-butanediammonium; Pyridoxamine; Pyridoxal; Pyridoxal 5'-phosphate; pyruvate; ubiquinone-10; Ubiquinol-10; D-ribitol; fatty acid retinol; All-trans-Retinol; all-trans-retinoate; retinoyl glucuronide; all-trans-Retinoyl-beta-glucuronide; D-ribose; Riboflavin; PA6; de-Fuc form of PA6; Sarcosine; D-glucitol; selenate; D-serine; S-Sulfo-L-cysteine; (S)-3-sulfonatolactate(2-); sphingosylphosphorylcholine; (2S,3R)-2-azaniumyl-3-hydroxyoctadecyl phosphate; sphingosine 1-phosphate(1-); Spermidine; spermine(4+); serotonin(1+); starch, structure 1 (1,6-{7[1,4-Glc], 4[1,4-Glc]}); starch, structure 2 (1,6-{2[1,4-Glc], [1,4-Glc]}); stearidonic acid C18:4, n-3; Succinate; Sucrose; triglyceride; D-tagatose; Taurine; 2-aminoethanesulfonic acid; paclitaxel; taurocholic acid; thiocyanate; taurochenodeoxycholic acid; tetradecanoyl carnitine; tetracosahexaenoate, n-3; tetracosapentaenoic acid, n-3; tetracosapentaenoic acid, n-6; Tetracosatetraenoic acid (24:4n-6); 5,6,7,8-Tetrahydrofolate; Thiamin; thiamine(1+) monophosphate(2-); thiamine(1+) triphosphate(4-); Thymine; Thymidine; L-thyroxine; timnodonic acid C20:5, n-3; Tolbutamide c.

Boundary reactions, extracellular, leaves the system: Trehalose; 3,3',5-triiodo-L-thyronine; Triiodothyronine sulfate; testosterone; testosterone 3-glucosiduronic acid; testosterone sulfate; thiosulfate(2-); tetradecanoate (n-C14:0); thromboxane A2(1-); Tyramine O-sulfate; Tyr-194 of apo-glycogenin protein (primer for glycogen synthesis); UDP; UDPglucose; UDP-D-galactose(2-); UMP(2-); Uracil; Urate; Urea; Uridine; UTP; trans-vaccenate; vitamin D2; ergocalciferol; Calciol; (+)-Vitamin D3; omega hydroxy dodecanoate (n-C12:0); omega hydroxy hexadecanoate (n-C16:0); w hydroxy testosterone; 19-Hydroxytestosterone; omega hydroxy tetradecanoate (n-C14:0); cholesterol ester; (24S)-7alpha,24-dihydroxycholesterol; 7alpha,25-dihydroxycholesterol; 7alpha,26-dihydroxycholesterol; aldehydo-D-xylose; xylitol; D-gluconate; Retinal (double bonds unspecified); 15-Keto-prostaglandin F2alpha; creatinine; tryptaminium; tyraminium; (13Z)-13-docosenoic acid; 3alpha,7alpha,12alpha-Trihydroxy-5beta-cholestanoate; 3alpha,7alpha-Dihydroxy-5beta-cholestanate; 2-Hydroxyphenylacetate; Phenylacetylglycine; N-acetyl-L-glutamate(2-); N(2)-acetyl-L-ornithine; cocaine; galactitol; L-kynurenine; 3-hydroxy-L-kynurenine; kynurenate; 1-alpha,24R,25-Trihydroxyvitamin D2; 3,4-dihydroxymandelate; 3-Methoxy-4-hydroxymandelate; GlcNAc-alpha-1,4-Core 1; indole-3-acetate; 12-Hydroperoxyeicosa-5,8,10,14-tetraenoate, 12(S)-HPETE; 15(S)-HPETE(1-); D-argininium(1+); Magnesium; Copper; 11,14,17-Eicosatrienoic acid; 13,16,19-docosatrienoic acid; Rtotal; Rtotal2; Rtotal3.

Boundary reactions, extracellular, both ways: L-argininium(1+); L-asparagine; L-aspartate(1-); Choline; L-cysteine; Fe2+; Folate; D-glucose; L-glutamine; proton; H2O; Bicarbonate; L-histidine; hypoxanthine; L-isoleucine; L-leucine; L-lysinium(1+); L-methionine; O2; L-phenylalanine; hydrogenphosphate; L-proline; Pyridoxine; L-serine; sulfate; L-threonine; L-tryptophan; L-tyrosine; L-valine.